AGORA2 Oscillibacter nov ERR1022355: Nucleotide interconversion
Organism: Oscillibacter nov ERR1022355
46 reactions and 38 genes.
Reactions are grouped by the subsystem they have in other AGORA2 strains.

1. Adenylate Kinase (ADK1), EC 2.7.4.3
   AMP + ATP <-> 2 ADP  (cytoplasm)
   Genes: ERR1022355.contigs.RAST.CDS.1286

2. Adenylate Cyclase (ADNCYC), EC 4.6.1.1
   ATP -> 3,5-cyclic AMP(1-) + Diphosphate  (cytoplasm)
   Genes: ERR1022355.contigs.RAST.CDS.56 or ERR1022355.contigs.RAST.CDS.56

3. ADPribose Diphosphatase (ADPRDP), EC 3.6.1.13
   ADPribose + H2O -> AMP + 2 H+ + alpha-D-Ribose 5-phosphate  (cytoplasm)
   Genes: ERR1022355.contigs.RAST.CDS.1484

4. Adenylosuccinate Synthase (ADSS), EC 6.3.4.4
   L-aspartate + GTP + IMP -> N6-(1,2-Dicarboxyethyl)-AMP + GDP + 2 H+ + phosphate  (cytoplasm)
   Genes: ERR1022355.contigs.RAST.CDS.1685

5. 3, 5-Bisphosphate Nucleotidase (BPNT), EC 3.1.3.7, 3.1.3.97
   H2O + adenosine 3,5-bismonophosphate(4-) -> AMP + phosphate  (cytoplasm)

6. ATPcytidine 5-Phosphotransferase (CYTDK1), EC 2.7.1.213, 2.7.1.48
   ATP + Cytidine -> ADP + CMP + H+  (cytoplasm)
   Genes: ERR1022355.contigs.RAST.CDS.470 or ERR1022355.contigs.RAST.CDS.71

7. cytidine kinase (GTP) (CYTDK2), EC 2.7.1.213, 2.7.1.48
   Cytidine + GTP -> CMP + GDP + H+  (cytoplasm)
   Genes: ERR1022355.contigs.RAST.CDS.470 or ERR1022355.contigs.RAST.CDS.71

8. ITPcytidine 5-phosphotransferase (CYTDK3), EC 2.7.4.14
   Cytidine + ITP(3-) -> CMP + H+ + IDP(3-)  (cytoplasm)
   Genes: ERR1022355.contigs.RAST.CDS.2683 or ERR1022355.contigs.RAST.CDS.2807

9. Cytidylate Kinase (CMP) (CYTK1), EC 2.7.4.14, 2.7.4.25
   ATP + CMP <-> ADP + CDP  (cytoplasm)
   Genes: ERR1022355.contigs.RAST.CDS.2683 or ERR1022355.contigs.RAST.CDS.2807

10. Cytidylate Kinase (dCMP) (CYTK2), EC 2.7.4.13, 2.7.4.14, 2.7.4.25
   ATP + dCMP <-> ADP + dCDP  (cytoplasm)
   Genes: ERR1022355.contigs.RAST.CDS.2683 or ERR1022355.contigs.RAST.CDS.2807

11. Deoxyguanylate Kinase (dGMP:ATP) (DGK1), EC 2.7.4.12, 2.7.4.13, 2.7.4.8
   ATP + dGMP <-> ADP + dGDP  (cytoplasm)
   Genes: ERR1022355.contigs.RAST.CDS.2823

12. Deoxyuridine Kinase (ATP:Deoxyuridine) (DURIK1), EC 2.7.1.145, 2.7.1.21
   ATP + Deoxyuridine -> ADP + dUMP + H+  (cytoplasm)
   Genes: ERR1022355.contigs.RAST.CDS.3252

13. Thymidylate Synthase (TMDS), EC 2.1.1.45
   dUMP + 5,10-Methylenetetrahydrofolate -> 7,8-Dihydrofolate + dTMP  (cytoplasm)
   Genes: ERR1022355.contigs.RAST.CDS.2153

14. DTMP Kinase (DTMPK), EC 2.7.4.12, 2.7.4.13, 2.7.4.9
   ATP + dTMP -> ADP + dTDP  (cytoplasm)
   Genes: ERR1022355.contigs.RAST.CDS.2904

15. Nucleoside-Diphosphate Kinase (ATP:dTDP) (NDPK4), EC 2.7.4.6
   ATP + dTDP <-> ADP + dTTP  (cytoplasm)

16. Deoxyuridine Phosphorylase (DURIPP), EC 2.4.2.1, 2.4.2.2, 2.4.2.3, 2.4.2.4
   Deoxyuridine + phosphate <-> 2-Deoxy-D-ribose 1-phosphate + uracil  (cytoplasm)
   Genes: ERR1022355.contigs.RAST.CDS.1374 or ERR1022355.contigs.RAST.CDS.2306 or ERR1022355.contigs.RAST.CDS.69 or ERR1022355.contigs.RAST.CDS.465

17. IMP Dehydrogenase (IMPD), EC 1.1.1.205
   H2O + IMP + NAD+ -> H+ + NADH + Xanthosine 5-phosphate  (cytoplasm)
   Genes: ERR1022355.contigs.RAST.CDS.3100 or ERR1022355.contigs.RAST.CDS.2568

18. GMP Synthase (GMPS2), EC 6.3.5.2
   ATP + L-glutamine + H2O + Xanthosine 5-phosphate -> AMP + L-glutamate + GMP + 2 H+ + Diphosphate  (cytoplasm)
   Genes: ERR1022355.contigs.RAST.CDS.614 or ERR1022355.contigs.RAST.CDS.2846

19. Guanylate Kinase (GMP:ATP) (GK1), EC 2.7.4.8
   ATP + GMP <-> ADP + GDP  (cytoplasm)
   Genes: ERR1022355.contigs.RAST.CDS.2823

20. guanylate kinase (GMPdATP) (GK2), EC 2.7.4.8
   dATP + GMP <-> dADP + GDP  (cytoplasm)
   Genes: ERR1022355.contigs.RAST.CDS.2823

21. ATP:AMP Phosphotransferase Ec:2.7.4.11 (r0345)
   ATP + dAMP(2-) <-> ADP + dADP  (cytoplasm)
   Genes: ERR1022355.contigs.RAST.CDS.1286

22. 5-Nucleotidase (GMP) (NTD9), EC 3.1.3.5
   GMP + H2O -> Guanosine + phosphate  (cytoplasm)
   Genes: ERR1022355.contigs.RAST.CDS.824

23. Guanosine ribohydrolase (GNNUC), EC 3.2.2.1
   Guanosine + H2O -> Guanine + D-ribose  (cytoplasm)
   Genes: ERR1022355.contigs.RAST.CDS.1953

24. 5-Nucleotidase (XMP) (NTD10), EC 3.1.3.5
   H2O + Xanthosine 5-phosphate -> phosphate + xanthosine  (cytoplasm)
   Genes: ERR1022355.contigs.RAST.CDS.824

25. Purine-Nucleoside Phosphorylase (Xanthosine) (PUNP7), EC 2.4.2.-, 2.4.2.1
   phosphate + xanthosine <-> alpha-D-Ribose 1-phosphate + Xanthine  (cytoplasm)
   Genes: ERR1022355.contigs.RAST.CDS.69 or ERR1022355.contigs.RAST.CDS.1374 or ERR1022355.contigs.RAST.CDS.2306 or ERR1022355.contigs.RAST.CDS.465

26. Purine-Nucleoside Phosphorylase (Adenosine) (PUNP1), EC 2.4.2.1
   Adenosine + phosphate <-> Adenine + alpha-D-Ribose 1-phosphate  (cytoplasm)
   Genes: ERR1022355.contigs.RAST.CDS.69 or ERR1022355.contigs.RAST.CDS.2306 or ERR1022355.contigs.RAST.CDS.1374 or ERR1022355.contigs.RAST.CDS.465

27. adenine deaminase (ADD), EC 3.5.4.2
   Adenine + H2O + H+ -> Hypoxanthine + Ammonium  (cytoplasm)
   Genes: ERR1022355.contigs.RAST.CDS.394 or ERR1022355.contigs.RAST.CDS.848

28. hypoxanthine dehydrogenase (HXAND), EC 1.17.1.4
   H2O + Hypoxanthine + NAD+ -> H+ + NADH + Xanthine  (cytoplasm)
   Genes: ERR1022355.contigs.RAST.CDS.2674 or ERR1022355.contigs.RAST.CDS.391 or ERR1022355.contigs.RAST.CDS.2677 or ERR1022355.contigs.RAST.CDS.2678 or ERR1022355.contigs.RAST.CDS.392 or ERR1022355.contigs.RAST.CDS.2679 or ERR1022355.contigs.RAST.CDS.393

29. Xanthosine hydrolase (XTSNH), EC 3.2.2.8
   H2O + xanthosine -> D-ribose + Xanthine  (cytoplasm)
   Genes: ERR1022355.contigs.RAST.CDS.1953

30. Inosine hydrolase (INSH), EC 3.2.2.8
   H2O + Inosine -> Hypoxanthine + D-ribose  (cytoplasm)
   Genes: ERR1022355.contigs.RAST.CDS.1953

31. Nucleoside-Diphosphate Kinase (ATP:GDP) (NDPK1), EC 2.7.4.6
   ATP + GDP <-> ADP + GTP  (cytoplasm)

32. Nucleoside-Diphosphate Kinase (ATP:UDP) (NDPK2), EC 2.7.4.6
   ATP + UDP <-> ADP + UTP  (cytoplasm)

33. CTP Synthase (NH3) (CTPS1), EC 6.3.4.2
   ATP + Ammonium + UTP -> ADP + CTP + 2 H+ + phosphate  (cytoplasm)
   Genes: ERR1022355.contigs.RAST.CDS.1393

34. ribonucleoside-triphosphate reductase (CTP) (RNTR3), EC 1.17.4.2
   CTP + Reduced thioredoxin -> dCTP + H2O + Oxidized thioredoxin  (cytoplasm)
   Genes: ERR1022355.contigs.RAST.CDS.2584 or ERR1022355.contigs.RAST.CDS.2644

35. UTPcytidine 5-phosphotransferase (CYTDK4), EC 2.7.1.48
   Cytidine + UTP -> CMP + H+ + UDP  (cytoplasm)
   Genes: ERR1022355.contigs.RAST.CDS.470 or ERR1022355.contigs.RAST.CDS.71

36. ribonucleoside-triphosphate reductase (UTP) (RNTR4), EC 1.17.4.2
   Reduced thioredoxin + UTP -> dUTP + H2O + Oxidized thioredoxin  (cytoplasm)
   Genes: ERR1022355.contigs.RAST.CDS.2644 or ERR1022355.contigs.RAST.CDS.2584

37. 5-Nucleotidase (dAMP) (NTD6), EC 3.1.3.5, 3.1.3.89
   dAMP(2-) + H2O -> 2-deoxyadenosine + phosphate  (cytoplasm)
   Genes: ERR1022355.contigs.RAST.CDS.824

38. Deoxyadenosine Deaminase (DADA), EC 3.5.4.4
   2-deoxyadenosine + H2O + H+ -> Deoxyinosine + Ammonium  (cytoplasm)
   Genes: ERR1022355.contigs.RAST.CDS.1447 or ERR1022355.contigs.RAST.CDS.149 or ERR1022355.contigs.RAST.CDS.150

39. 5-Nucleotidase (AMP) (NTD7), EC 3.1.3.5
   AMP + H2O -> Adenosine + phosphate  (cytoplasm)
   Genes: ERR1022355.contigs.RAST.CDS.824

40. 5-Nucleotidase (dGMP) (NTD8), EC 3.1.3.5, 3.1.3.89
   dGMP + H2O -> Deoxyguanosine + phosphate  (cytoplasm)
   Genes: ERR1022355.contigs.RAST.CDS.824

41. ribonucleoside-triphosphate reductase (ATP) (RNTR1), EC 1.17.4.2
   ATP + Reduced thioredoxin -> dATP + H2O + Oxidized thioredoxin  (cytoplasm)
   Genes: ERR1022355.contigs.RAST.CDS.2584 or ERR1022355.contigs.RAST.CDS.2644

42. ribonucleoside-triphosphate reductase (GTP) (RNTR2), EC 1.17.4.2
   GTP + Reduced thioredoxin -> dGTP + H2O + Oxidized thioredoxin  (cytoplasm)
   Genes: ERR1022355.contigs.RAST.CDS.2584 or ERR1022355.contigs.RAST.CDS.2644

43. Nucleoside triphosphate tripolyhydrolase (NTPTP1), EC 3.1.5.1
   dGTP + H2O -> Deoxyguanosine + triphosphate(5-)  (cytoplasm)
   Genes: ERR1022355.contigs.RAST.CDS.787

44. adenylate kinase (Inorganic triphosphate) (ADK2), EC 2.7.4.3
   AMP + triphosphate(5-) <-> ADP + Diphosphate  (cytoplasm)
   Genes: ERR1022355.contigs.RAST.CDS.1286

45. Thymidine Kinase (ATP:Thymidine) (TMDK1), EC 2.7.1.145, 2.7.1.21
   ATP + Thymidine -> ADP + dTMP + H+  (cytoplasm)
   Genes: ERR1022355.contigs.RAST.CDS.3252

46. UMP Kinase (UMPK), EC 2.7.4.14, 2.7.4.22, 2.7.4.4
   ATP + UMP <-> ADP + UDP  (cytoplasm)

Genes: ERR1022355.contigs.RAST.CDS.394, ERR1022355.contigs.RAST.CDS.848, ERR1022355.contigs.RAST.CDS.1286, ERR1022355.contigs.RAST.CDS.56, ERR1022355.contigs.RAST.CDS.1484, ERR1022355.contigs.RAST.CDS.1685, ERR1022355.contigs.RAST.CDS.1393, ERR1022355.contigs.RAST.CDS.470, ERR1022355.contigs.RAST.CDS.71, ERR1022355.contigs.RAST.CDS.2683, ERR1022355.contigs.RAST.CDS.2807, ERR1022355.contigs.RAST.CDS.1447, ERR1022355.contigs.RAST.CDS.149, ERR1022355.contigs.RAST.CDS.150, ERR1022355.contigs.RAST.CDS.2823, ERR1022355.contigs.RAST.CDS.2904, ERR1022355.contigs.RAST.CDS.3252, ERR1022355.contigs.RAST.CDS.1374, ERR1022355.contigs.RAST.CDS.2306, ERR1022355.contigs.RAST.CDS.69, ERR1022355.contigs.RAST.CDS.465, ERR1022355.contigs.RAST.CDS.614, ERR1022355.contigs.RAST.CDS.2846, ERR1022355.contigs.RAST.CDS.1953, ERR1022355.contigs.RAST.CDS.2674, ERR1022355.contigs.RAST.CDS.391, ERR1022355.contigs.RAST.CDS.2677, ERR1022355.contigs.RAST.CDS.2678, ERR1022355.contigs.RAST.CDS.392, ERR1022355.contigs.RAST.CDS.2679, ERR1022355.contigs.RAST.CDS.393, ERR1022355.contigs.RAST.CDS.3100, ERR1022355.contigs.RAST.CDS.2568, ERR1022355.contigs.RAST.CDS.824, ERR1022355.contigs.RAST.CDS.787, ERR1022355.contigs.RAST.CDS.2584, ERR1022355.contigs.RAST.CDS.2644, ERR1022355.contigs.RAST.CDS.2153